Bacterial secretion system - Yersinia ruckeri Big Creek 74 (serotype O2)
KEGG pathway yrb03070
Organism: Yersinia ruckeri Big Creek 74 (serotype O2) (Prokaryotes > Bacteria > Enterobacteria > Yersinia)
The steps and any description are KEGG's general ones. This genome's genes are matched to them by orthology.
Class: Environmental Information Processing > Membrane transport

Gram-negative bacteria secrete a wide range of proteins whose functions include biogenesis of organelles, such as pilli and flagella, nutrient acquisition, virulence, and efflux of drugs and other toxins. Six distinct secretion systems have been shown to mediate protein export through the inner and outer membranes of Gram-negative bacteria. These pathways are highly conserved throughout the Gram-negative bacterial species. In Gram-positive bacteria, secreted proteins are commonly translocated across the single membrane by the Sec pathway or the two-arginine (Tat) pathway.

## Genes
UGYR_07650: membrane protein [K12340]
UGYR_13700: hypothetical protein [K03221]
UGYR_13725: type III secretion system protein InvA [K03230]
UGYR_13750: hypothetical protein [K03225]
UGYR_07005: general secretion pathway protein GspD [K02453]
UGYR_13880: general secretion pathway protein GspD [K02453]
UGYR_13825: secretion protein [K02465]
UGYR_13885: general secretion pathway protein GspC [K02452]
UGYR_06995: hypothetical protein [K02455]
UGYR_13870: type II secretion protein F [K02455]
UGYR_06990: general secretion pathway protein GspG [K02456]
UGYR_13865: general secretion pathway protein GspG [K02456]
UGYR_06985: hypothetical protein [K02457]
UGYR_13860: general secretion pathway protein GspH [K02457]
UGYR_13855: general secretion pathway protein GspI [K02458]
UGYR_06975: hypothetical protein [K02459]
UGYR_13850: general secretion pathway protein GspJ [K02459]
UGYR_06970: hypothetical protein [K02460]
UGYR_13845: general secretion pathway protein GspK [K02460]
UGYR_06965: hypothetical protein [K02461]
UGYR_13840: general secretion pathway protein GspL [K02461]
UGYR_13835: general secretion pathway protein GspM [K02462]
UGYR_07000: general secretion pathway protein GspE [K02454; EC 7.4.2.8]
UGYR_13875: general secretion pathway protein GspE [K02454; EC 7.4.2.8]
UGYR_13830: prepilin peptidase [K02464; EC 3.4.23.43, 2.1.1.-]
secD (UGYR_14380): preprotein translocase subunit SecD [K03072]
UGYR_14385: preprotein translocase subunit SecF [K03074]
secE (UGYR_08805): preprotein translocase subunit SecE [K03073]
secG (UGYR_12040): preprotein translocase subunit SecG [K03075]
secY (UGYR_11425): preprotein translocase subunit SecY [K03076]
yajC (UGYR_14375): preprotein translocase subunit YajC [K03210]
UGYR_10345: membrane protein insertase [K03217]
secA (UGYR_13210): preprotein translocase subunit SecA [K03070; EC 7.4.2.8]
UGYR_13205: Secretion monitor [K13301]
UGYR_09130: cell division protein FtsY [K03110]
UGYR_09815: preprotein translocase subunit SecB [K03071]
UGYR_13995: signal recognition particle [K03106; EC 3.6.5.4]
UGYR_08945: preprotein translocase subunit TatA [K03116]
UGYR_08940: translocase [K03117]
UGYR_08935: twin-arginine protein translocation system subunit TatC [K03118]
UGYR_15125: preprotein translocase subunit TatA [K03425]
UGYR_00915: hemolysin activation protein [K11017]
UGYR_08510: hemolysin activation protein [K11017]
UGYR_00920: hypothetical protein [K11016]
UGYR_08515: hemolysin [K11016]
UGYR_08580: hypothetical protein
